Thiamine metabolism in Acinetobacter baumannii ZWS1219
Subsystem of AGORA2 Acinetobacter baumannii ZWS1219, a genome-scale metabolic model of Acinetobacter baumannii ZWS1219, version 2.01. It holds 13 reactions and 14 genes.

reaction | equation | compartment | EC | gene rule | PMID
4-amino-5-hydroxymethyl-2-methylpyrimidine synthetase | 5-amino-1-(5-phospho-D-ribosyl)imidazole + H2O => 4-Amino-5-hydroxymethyl-2-methylpyrimidine + glycolaldehyde + 0.5 O2 + phosphate | cytosol | - | B837_RS20890 | -
hydroxymethylpyrimidine kinase (ATP) | 4-Amino-5-hydroxymethyl-2-methylpyrimidine + ATP => 4-Amino-2-methyl-5-phosphomethylpyrimidine + ADP + H+ | cytosol | 2.7.1.49 | B837_RS23530 | -
phosphomethylpyrimidine kinase | 4-Amino-2-methyl-5-phosphomethylpyrimidine + ATP => 2-Methyl-4-amino-5-hydroxymethylpyrimidine diphosphate + ADP | cytosol | 2.7.4.7 | 1224141.3.837_18.peg | -
thiamine-phosphate diphosphorylase | 2-Methyl-4-amino-5-hydroxymethylpyrimidine diphosphate + 4-Methyl-5-(2-phosphoethyl)-thiazole + H+ => Diphosphate + Thiamin monophosphate | cytosol | 2.5.1.3 | B837_RS32425 | -
thiamine-phosphate kinase | ATP + Thiamin monophosphate => ADP + Thiamine diphosphate | cytosol | 2.7.4.16 | B837_RS36660 | -
Thiamine-phosphate diphosphorylase | 2-Methyl-4-amino-5-hydroxymethylpyrimidine diphosphate + 4-Methyl-5-[2-(phosphonooxy)ethyl]-1,3-thiazole-2-carboxylate + 2 H+ <=> CO2 + Diphosphate + Thiamin monophosphate | cytosol | - | 1224141.3.2651_5.peg | -
4-amino-2-methyl-5-phosphomethylpyrimidine synthetase | 5-amino-1-(5-phospho-D-ribosyl)imidazole + H2O + NAD+ => 4-Amino-2-methyl-5-phosphomethylpyrimidine + 2 Formate + 3 H+ + NADH | cytosol | - | - | -
4-amino-2-methyl-5-phosphomethylpyrimidine synthetase | 5-amino-1-(5-phospho-D-ribosyl)imidazole + S-Adenosyl-L-methionine => 4-Amino-2-methyl-5-phosphomethylpyrimidine + carbon monoxide + 5-Deoxyadenosine + Formate + 2 H+ + L-methionine | cytosol | - | 1224141.3.326_16.peg | -
Glycine oxidase | Glycine + O2 => Hydrogen peroxide + Iminoglycine | cytosol | 1.4.3.19 | 1224141.3.913.peg | -
Thiazole synthase | 1-deoxy-D-xylulose 5-phosphate + Iminoglycine + Thiocarboxy-[ThiS protein] <=> 2-[(2R,5Z)-2-Carboxy-4-methylthiazol-5(2H)-ylidene]ethyl phosphate + 2 H2O + H+ + [ThiS protein] | cytosol | - | 1224141.3.2448.peg | -
Glycine oxidase | Glycine + H2O + O2 => glyoxylate + Hydrogen peroxide + Ammonium | cytosol | 1.4.3.19, 1.4.3.3 | B837_RS23945 | -
hydroxyethylthiazole kinase | 4-Methyl-5-(2-hydroxyethyl)-thiazole + ATP => 4-Methyl-5-(2-phosphoethyl)-thiazole + ADP + H+ | cytosol | 2.7.1.50 | B837_RS30745 | -
thiazole phosphate synthesis | ATP + L-cysteine + 1-deoxy-D-xylulose 5-phosphate + L-tyrosine => 4-Hydroxy-benzyl alcohol + 4-Methyl-5-(2-phosphoethyl)-thiazole + L-alanine + AMP + CO2 + H2O + H+ + Diphosphate | cytosol | - | unknown genes and B837_RS31415 and B837_RS31410 and B837_RS27120 | -

Genes: B837_RS20890, 1224141.3.326_16.peg, 1224141.3.2448.peg, 1224141.3.913.peg, B837_RS23945, B837_RS30745, B837_RS23530, 1224141.3.837_18.peg, B837_RS31415, B837_RS31410, B837_RS27120, B837_RS36660, B837_RS32425, 1224141.3.2651_5.peg